One subsystem of KBase model GCF_000146165.2, a genome-scale metabolic model of Shewanella oneidensis MR-1: 6 reactions and 9 genes.
The model file names no subsystems; reactions are grouped by the subsystem or pathway that their identifiers have in BiGG, VMH, KEGG or MetaCyc, so a group may be only a fragment of its pathway.

1. Biotin synthase, EC 2.8.1.6
   S-Adenosyl-L-methionine + S + Dethiobiotin => L-Methionine + H+ + BIOT + 5'-Deoxyadenosine  (cytosol)
   Genes: SO_2740

2. 2C-methyl-D-erythritol 2,4 cyclodiphosphate dehydratase
   NADH + H+ + 2-C-methyl-D-erythritol2-4-cyclodiphosphate => H2O + NAD + 1-Hydroxy-2-methyl-2-butenyl 4-diphosphate  (cytosol)
   Genes: SO_3312

3. protoporphyrinogen oxidase (anaerobic), EC 1.3.3.4
   3 Fumarate + ProtoporphyrinogenIX <=> 3 Succinate + Protoporphyrin  (cytosol)
   Genes: SO_0027 and SO_0025 and SO_3720

4. thiazole phosphate synthesis
   ATP + L-Tyrosine + L-Cysteine + 1-deoxy-D-xylulose5-phosphate => H2O + CO2 + PPi + AMP + L-Alanine + 2 H+ + 4-Methyl-5--2-phosphoethyl-thiazole + 4-Hydroxy-benzylalcohol  (cytosol)
   Genes: SO_2442 and SO_2443 and SO_2441 and SO_4413

5. S-adenosylmethione:2-demethylmenaquinone methyltransferase
   S-Adenosyl-L-methionine + 2-Demethylmenaquinone 8 => S-Adenosyl-homocysteine + H+ + Menaquinone 8  (cytosol)

6. 4-amino-2-methyl-5-phosphomethylpyrimidine synthetase
   H2O + NAD + AIR => NADH + 2 Formate + 4 H+ + 4-Amino-5-phosphomethyl-2-methylpyrimidine  (cytosol)

Subsystem: Cofactor and Prosthetic Group Biosynthesis